One subsystem of LF_bin_28_pep (JianfengLiu1/Biohydrogen_GEMs_iMeta), a genome-scale metabolic model of an organism or community that the file does not name: 6 reactions and 5 genes.
The model file names no subsystems; reactions are grouped by the subsystem or pathway that their identifiers have in BiGG, VMH, KEGG or MetaCyc, so a group may be only a fragment of its pathway.

- 4-Hydroxy-L-threonine ⇌ Glycolaldehyde + Glycine in the cytosol. 4-hydroxy-L-threonine aldolase, no gene assigned.
- L-Serine + 5,6,7,8-Tetrahydrofolate ⇌ Glycine + H2O + 5,10-Methylenetetrahydrofolate in the cytosol. Glycine hydroxymethyltransferase, reversible (EC 2.1.2.1), no gene assigned.
- Acetyl-CoA + Glycine ⇌ L-2-Amino-3-oxobutanoate + Coenzyme A in the cytosol. Glycine C-acetyltransferase (EC 2.3.1.29, 2.3.1.37), encoded by LF_bin_28_GM001081.
- ATP + (R)-Glycerate → D-Glycerate 2-phosphate + ADP + H+ in the cytosol. Glycerate kinase (EC 2.7.1.165, 2.7.1.31), encoded by LF_bin_28_GM000785.
- L-Serine → Ammonium + Pyruvate in the cytosol. L-serine deaminase (EC 4.3.1.15, 4.3.1.17, 4.3.1.19), encoded by LF_bin_28_GM000289 or LF_bin_28_GM001016.
- Nicotinamide adenine dinucleotide + L-Threonine → L-2-Amino-3-oxobutanoate + H+ + Nicotinamide adenine dinucleotide - reduced in the cytosol. L-threonine dehydrogenase (EC 1.1.1.103), encoded by LF_bin_28_GM000181.

Genes: LF_bin_28_GM001081, LF_bin_28_GM000785, LF_bin_28_GM000289, LF_bin_28_GM001016, LF_bin_28_GM000181

Subsystem: Glycine and Serine Metabolism